Sulfur metabolism in an organism or community that the file does not name
Subsystem of M_xanthus_model_V5 (BondonMickael/M_xanthus-E_coli-Predation), a genome-scale metabolic model of an organism or community that the file does not name. It holds 5 reactions and 12 genes.
The model file names no subsystems; reactions are grouped by the subsystem or pathway that their identifiers have in BiGG, VMH, KEGG or MetaCyc, so a group may be only a fragment of its pathway.

1. 3'-Phospho-5'-adenylyl sulfate 3'-phosphohydrolase [c], EC 3.1.3.7
   H2O + 3-phosphoadenylylsulfate → APS + Phosphate  (cytosol)
   Genes: MXAN_2369
   KEGG R00508; MetaNetX MNXR96322

2. AMP,sulfite:thioredoxin-disulfide oxidoreductase(adenosine-5'-phosphosulfate-forming) [c], EC 1.8.4.10
   APS + trdrd → AMP + H+ + Sulfite + trdox  (cytosol)
   Genes: MXAN_2340
   Rhea 21979; KEGG R07176; MetaNetX MNXR95901

3. hydrogen-sulfide:NADP+ oxidoreductase, EC 1.8.2.2, 1.8.1.2
   3 H+ + 3 NADPH + Sulfite → 3 H2O + H2S + 3 NADP  (cytosol)
   Genes: MXAN_2335 and MXAN_2334
   Rhea 13803, 13804; KEGG R00858; MetaNetX MNXR104650

4. sulfide:quinone oxidoreductase [c], EC 1.8.5.-
   C15602 + H2S ⇌ Polysulfide + p-Hydroquinone  (cytosol)
   Genes: MXAN_0181
   KEGG R10152; MetaNetX MNXR139765

5. adenosine 3',5'-bisphosphate,sulfite:oxidized-thioredoxin oxidoreductase (3'-phosphoadenosine-5'-phosphosulfate -forming) [c], EC 1.8.4.8
   3-phosphoadenylylsulfate + trdrd → H+ + Adenosine 3-5-bisphosphate + Sulfite + trdox  (cytosol)
   Genes: (MXAN_6848 and MXAN_6931 and MXAN_2652 and MXAN_6469 and MXAN_3703 and MXAN_5670 and MXAN_2256) or MXAN_2340
   KEGG R02021; MetaNetX MNXR102376

Genes: MXAN_2340, MXAN_2369, MXAN_6848, MXAN_6931, MXAN_2652, MXAN_6469, MXAN_3703, MXAN_5670, MXAN_2256, MXAN_2335, MXAN_2334, MXAN_0181